Nitrogen metabolism - Citrobacter freundii complex sp. CFNIH3
KEGG pathway cfq00910
Organism: Citrobacter freundii complex sp. CFNIH3 (Prokaryotes > Bacteria > Enterobacteria > Citrobacter)
The steps and any description are KEGG's general ones. This genome's genes are matched to them by orthology.
Class: Metabolism > Energy metabolism

The biological process of the nitrogen cycle is a complex interplay among different microorganisms catalyzing different reactions, where nitrogen is found in various oxidation states ranging from +5 in nitrate to -3 in ammonia. The core nitrogen cycle involves four reduction pathways and two oxidation pathways. Nitrogen fixation is the process of reducing atmospheric molecular nitrogen to ammonia, a biologically useful reduced form incorporated into amino acids and other vital compounds. The ability of fixing atmospheric nitrogen by the nitrogenase enzyme complex is present in restricted prokaryotes (diazotrophs). The other reduction pathways are assimilatory nitrate reduction and dissimilatory nitrate reduction both for conversion to ammonia, and denitrification. Denitrification is a respiration in which nitrate or nitrite is reduced as a terminal electron acceptor under low oxygen or anoxic conditions, producing gaseous nitrogen compounds (N2, NO and N2O) to the atmosphere. The two oxidation pathways are nitrification and anaerobic ammonium oxidation (anammox). Nitrification is the oxidation of ammonia (NH3) with oxygen into nitrite followed by the oxidation of nitrite into nitrate. The first step is performed by ammonia-oxidizing microorganisms (e.g., Nitrosomonas and Nitrosococcus) and the second step by nitrite-oxidizing microorganisms (e.g., Nitrobacter). Anammox is a biochemical process of oxidizing ammonium (NH4+) into dinitrogen gas (N2) using nitrite as an electron acceptor. It occurs in the anammoxosome, a membrane bound compartment inside the cytoplasm, of anammox bacteria (e.g., Planctomycetes).

## Dissimilatory nitrate reduction, nitrate => ammonia (module M00530, complete in this genome)
1) Nitrate => Nitrite. Nitrite + Acceptor + H2O <=> Nitrate + Reduced acceptor (R00798, EC 1.7.99.-). Catalysed by nitrate reductase / nitrite oxidoreductase, alpha subunit: C2U38_10925, C2U38_12005; nitrate reductase / nitrite oxidoreductase, beta subunit: narH (C2U38_10930), narH (C2U38_12000); nitrate reductase gamma subunit: narI (C2U38_10940), narI (C2U38_11990); nitrate reductase (cytochrome): C2U38_16570; nitrate reductase (cytochrome), electron transfer subunit: napB (C2U38_16555). Alternatively: Nitrate + Hydroquinone <=> Nitrite + Quinone + H2O (R09497, EC 1.7.5.1). Catalysed by nitrate reductase / nitrite oxidoreductase, alpha subunit: C2U38_10925, C2U38_12005; nitrate reductase / nitrite oxidoreductase, beta subunit: narH; nitrate reductase gamma subunit: narI. Alternatively: 2 Ferrocytochrome + Nitrate <=> 2 Ferricytochrome + Nitrite + H2O (R03071, EC 1.9.6.1). Catalysed by nitrate reductase (cytochrome): C2U38_16570.
2) Nitrite => Ammonia. Ammonia + 3 NAD+ + 2 H2O <=> Nitrite + 3 NADH + 3 H+ (R00787, EC 1.7.1.15). Catalysed by nitrite reductase (NADH) large subunit: C2U38_01070; nitrite reductase (NADH) small subunit: nirD (C2U38_01065). Alternatively: Ammonia + 2 H2O + 6 Ferricytochrome c <=> Nitrite + 6 Ferrocytochrome c + 6 H+ (R05712, EC 1.7.2.2). Catalysed by nitrite reductase (cytochrome c-552): nrfA (C2U38_23750).

## Further reactions
  Carbamoyl phosphate => Carbamate. ATP + Carbamate <=> ADP + Carbamoyl phosphate (R01395, EC 2.7.2.2). Catalysed by carbamate kinase: arcC (C2U38_02470), C2U38_20500, C2U38_20825.
  Ammonia => L-Glutamine. ATP + L-Glutamate + Ammonia <=> ADP + Orthophosphate + L-Glutamine (R00253, EC 6.3.1.2). Catalysed by glutamine synthetase: glnA (C2U38_25240).
  L-Glutamate <=> Ammonia. L-Glutamate + NAD+ + H2O <=> 2-Oxoglutarate + Ammonia + NADH + H+ (R00243, EC 1.4.1.3). Catalysed by glutamate dehydrogenase (NAD(P)+): C2U38_10485.
  L-Glutamate <=> Ammonia. L-Glutamate + NADP+ + H2O <=> 2-Oxoglutarate + Ammonia + NADPH + H+ (R00248, EC 1.4.1.13, 1.4.1.3, 1.4.1.4). Catalysed by glutamate dehydrogenase (NAD(P)+): C2U38_10485; glutamate dehydrogenase (NADP+): C2U38_13690; glutamate synthase (NADPH) large chain: C2U38_22980; glutamate synthase (NADPH) small chain: C2U38_22985.
  L-Glutamine => L-Glutamate. 2 L-Glutamate + NADP+ <=> L-Glutamine + 2-Oxoglutarate + NADPH + H+ (R00114, EC 1.4.1.13). Catalysed by glutamate synthase (NADPH) large chain: C2U38_22980; glutamate synthase (NADPH) small chain: C2U38_22985.
  CO2 => HCO3-. HCO3- + H+ <=> CO2 + H2O (R10092, EC 4.2.1.1). Catalysed by carbonic anhydrase: C2U38_04005, C2U38_19120.
  Hydroxylamine => Ammonia. Ammonia + NAD+ + H2O <=> Hydroxylamine + NADH + H+ (R00143, EC 1.7.99.1). Catalysed by hydroxylamine reductase: C2U38_15925.

## Other genes on the map
  C2U38_10920: NarK family nitrate/nitrite MFS transporter [K02575]
  C2U38_12010: NarK family nitrate/nitrite MFS transporter [K02575]

## Modules complete in this genome
  Dissimilatory nitrate reduction, nitrate => ammonia (M00530)
